One subsystem of Enterobacter-Hormaechei (paromita98/RECONSTRUCTION-OF-GENOME-SCALE-METABOLIC-MODEL), a genome-scale metabolic model of Enterobacter hormaechei: 8 reactions and 3 genes.

- ATP + NAD => H+ + ADP + NADP in the cytosol. ATP:NAD+ 2'-phosphotransferase (EC 2.7.1.23), encoded by NZ_CP035385_1_3562109_3562984.
- NADH [cytosol] + NADP [cytosol] + 2 H+ [extracellular space] => 2 H+ [cytosol] + NAD [cytosol] + NADPH [cytosol]. NAD(P) transhydrogenase (periplasm) (EC 7.1.1.1, 1.6.1.5), encoded by NZ_CP035385_1_2118644_2120167 and NZ_CP035385_1_2120184_2121569.
- NAD + GTP => H+ + NADP + GDP in the cytosol. NAD kinase (GTP) (EC 2.7.1.23), encoded by NZ_CP035385_1_3562109_3562984.
- NAD + dATP => H+ + NADP + dADP in the cytosol. NAD kinase (dATP) (EC 2.7.1.23), encoded by NZ_CP035385_1_3562109_3562984.
- NAD + dGTP => H+ + NADP + dGDP in the cytosol. NAD kinase (dGTP) (EC 2.7.1.23), encoded by NZ_CP035385_1_3562109_3562984.
- NAD + dCTP => H+ + NADP + dCDP in the cytosol. NAD kinase (dCTP) (EC 2.7.1.23), encoded by NZ_CP035385_1_3562109_3562984.
- NAD + TTP => H+ + NADP + dTDP in the cytosol. NAD kinase (dTTP) (EC 2.7.1.23), encoded by NZ_CP035385_1_3562109_3562984.
- NADH [cytosol] + NADP [cytosol] + H+ [extracellular space] => H+ [cytosol] + NAD [cytosol] + NADPH [cytosol]. TRANS-RXN0-277.cp (EC 7.1.1.1, 1.6.1.5), encoded by NZ_CP035385_1_2118644_2120167 and NZ_CP035385_1_2120184_2121569.

Genes: NZ_CP035385_1_3562109_3562984, NZ_CP035385_1_2118644_2120167, NZ_CP035385_1_2120184_2121569

Subsystem: NAD phosphorylation and transhydrogenation